A KEGG organism pathway
Organism: Rhodococcus sp. ZPP (Prokaryotes > Bacteria > Actinomycetota > Rhodococcus)
Genes are placed on KEGG's reference pathway by orthology. The organism may not use every step.
Only part of this genome's gene assignments is listed here.

Reactions:
Bromoxynil => 3,5-Dibromo-4-hydroxybenzamide. Bromoxynil + H2O <=> 3,5-Dibromo-4-hydroxybenzamide (R07780, EC 4.2.1.84). Catalysed by nitrile hydratase subunit alpha: nthA (HYG77_16570); nitrile hydratase subunit beta: nthB (HYG77_16575).
2-Fluorobenzoate => 2-Fluorocyclohexadiene-cis,cis-1,2-diol-1-carboxylate. 2-Fluorobenzoate + NADH + H+ + Oxygen <=> 2-Fluorocyclohexadiene-cis,cis-1,2-diol-1-carboxylate + NAD+ (R08100, EC 1.14.12.10). Catalysed by benzoate/toluate 1,2-dioxygenase subunit alpha: benA (HYG77_19230); benzoate/toluate 1,2-dioxygenase subunit beta: benB (HYG77_19225).
2-Fluorobenzoate => 6-Fluorocyclohexadiene-cis,cis-1,2-diol-1-carboxylate. 2-Fluorobenzoate + NADH + H+ + Oxygen <=> 6-Fluorocyclohexadiene-cis,cis-1,2-diol-1-carboxylate + NAD+ (R08101, EC 1.14.12.10). Catalysed by benzoate/toluate 1,2-dioxygenase subunit alpha: benA; benzoate/toluate 1,2-dioxygenase subunit beta: benB.
3-Fluorocatechol => 2-Fluoro-cis,cis-muconate. 3-Fluorocatechol + Oxygen <=> 2-Fluoro-cis,cis-muconate (R08114, EC 1.13.11.1). Catalysed by catechol 1,2-dioxygenase: catA (HYG77_18780), catA (HYG77_19280).
4-Fluorocatechol => 3-Fluoro-cis,cis-muconate. 4-Fluorocatechol + Oxygen <=> 3-Fluoro-cis,cis-muconate (R08115, EC 1.13.11.1). Catalysed by catechol 1,2-dioxygenase: catA.
3-Fluorobenzoate => 3-Fluorocyclohexadiene-cis,cis-1,2-diol-1-carboxylate. 3-Fluorobenzoate + NADH + Oxygen + H+ <=> 3-Fluorocyclohexadiene-cis,cis-1,2-diol-1-carboxylate + NAD+ (R08108, EC 1.14.12.10). Catalysed by benzoate/toluate 1,2-dioxygenase subunit alpha: benA; benzoate/toluate 1,2-dioxygenase subunit beta: benB.
3-Fluorobenzoate => 5-Fluorocyclohexadiene-cis,cis-1,2-diol-1-carboxylate. 3-Fluorobenzoate + NADH + H+ + Oxygen <=> 5-Fluorocyclohexadiene-cis,cis-1,2-diol-1-carboxylate + NAD+ (R08109, EC 1.14.12.10). Catalysed by benzoate/toluate 1,2-dioxygenase subunit alpha: benA; benzoate/toluate 1,2-dioxygenase subunit beta: benB.
4-Fluorobenzoate => 4-Fluorocyclohexadiene-cis,cis-1,2-diol-1-carboxylate. 4-Fluorobenzoate + NADH + H+ + Oxygen <=> 4-Fluorocyclohexadiene-cis,cis-1,2-diol-1-carboxylate + NAD+ (R08110, EC 1.14.12.10). Catalysed by benzoate/toluate 1,2-dioxygenase subunit alpha: benA; benzoate/toluate 1,2-dioxygenase subunit beta: benB.

Name of this pathway: Fluorobenzoate degradation - Rhodococcus sp. ZPP
KEGG pathway rhzp00364
Class: Metabolism > Xenobiotics biodegradation and metabolism
